De Novo Triacylglycerol Biosynthesis TG(8:0/a-13:0/20:0) (PW163784)

Organism: Bos taurus
Category: Metabolic
Propagated by homology from PW038284

Reactions among these elements:
1. Dihydroxyacetone phosphate + NADH => Glycerol 3-phosphate + NAD; catalyst: Glycerol-3-phosphate dehydrogenase [NAD(+)], cytoplasmic (GPD1)
2. Octanoyl-CoA + Glycerol 3-phosphate => Coenzyme A + LysoPA(8:0/0:0); catalyst: Glycerol-3-phosphate acyltransferase (GNPAT)
3. LysoPA(8:0/0:0) + Anteisotridecanoyl-CoA => Coenzyme A + PA(8:0/a-13:0); catalyst: 1-Acyl-sn-glycerol-3-phosphate acyltransferase (AGPAT1)
4. PA(8:0/a-13:0) + Water => DG(8:0/a-13:0/0:0) + Phosphate; catalyst: Phosphatidate phosphatase
5. DG(8:0/a-13:0/0:0) + Eicosanoyl-CoA => TG(8:0/a-13:0/20:0) + Coenzyme A; catalyst: Diacylglycerol O-acyltransferase

Proteins:
Glycerol-3-phosphate dehydrogenase [NAD(+)], cytoplasmic (GPD1, Q5EA88)

Metabolites:
Anteisotridecanoyl-CoA; Coenzyme A; DG(8:0/a-13:0/0:0); Dihydroxyacetone phosphate; Eicosanoyl-CoA; Glycerol 3-phosphate; Hydrogen Ion; LysoPA(8:0/0:0); NAD; NADH; Octanoyl-CoA; PA(8:0/a-13:0); Phosphate; TG(8:0/a-13:0/20:0); Water

Summary:
A triglyceride (TG, triacylglycerol, TAG, or triacylglyceride) is an ester derived from glycerol and three fatty acids. Triglycerides are the main constituents of body fat in humans and other animals, as well as vegetable fat. They are also present in the blood to enable the bidirectional transference of adipose fat and blood glucose from the liver, and are a major component of human skin oils. (Wikipedia) De novo biosynthesis of triglycerides is also known as the phosphatidic acid pathway, and it is mainly associated with the liver and adipose tissue. All membrane-localized enzymes are coloured dark green in the image. First, dihydroxyacetone phosphate (or glycerone phosphate) from glycolysis is used by the cytosolic enzyme glycerol-3-phosphate dehydrogenase [NAD(+)] to synthesize sn-glycerol 3-phosphate. Second, the mitochondrial outer membrane enzyme glycerol-3-phosphate acyltransferase esterifies an acyl-group to the sn-1 position of sn-glycerol 3-phosphate to form 1-acyl-sn-glycerol 3-phosphate (lysophosphatidic acid or LPA). The next three steps are localized to the endoplasmic reticulum membrane. The enzyme 1-acyl-sn-glycerol-3-phosphate acyltransferase converts LPA into phosphatidic acid (1,2-diacyl-sn-glycerol 3-phosphate) by esterifying an acyl-group to the sn-2 position of the glycerol backbone. Next, magnesium-dependent phosphatidate phosphatase catalyzes the conversion of phosphatidic acid into diacylglycerol. Last, the enzyme diacylglycerol O-acyltransferase synthesizes triacylglycerol from diacylglycerol and a fatty acyl-CoA.